Fluorobenzoate degradation in Dickeya dadantii (strain Ech586)
Subsystem of Path2Models BMID000000141667, a genome-scale metabolic model of Dickeya dadantii (strain Ech586). It holds 2 reactions and 1 gene.
The model assigns no subsystems; reactions are grouped by the KEGG pathway of their KEGG reaction, so a group may be only a fragment of its pathway. Arrows are two-way because the pipeline did not curate directions.

1. 4-fluoromuconolactone lactonohydrolase (MNXR60665_i), EC 3.1.1.45
   H2O + 4-Fluoromuconolactone <=> 2 H(+) + maleylacetate + fluoride  (intracellular)
   Genes: Dd586_0177

2. 5-fluoromuconolactone lactonohydrolase (MNXR60664_i), EC 3.1.1.45
   H2O + 5-Fluoromuconolactone <=> 2 H(+) + maleylacetate + fluoride  (intracellular)
   Genes: Dd586_0177